1737424.61 (emmamglass/ProbioticsAndWomensHealth): Glucosinolate biosynthesis
Organism: Blautia massiliensis (ex Durand et al. 2017)
6 reactions and 2 genes.
The model file names no subsystems; reactions are grouped by the subsystem or pathway that their identifiers have in BiGG, VMH, KEGG or MetaCyc, so a group may be only a fragment of its pathway.
Identifiers like blab:EYS05_14030 are KEGG genes, often of other species, which seem to stand in for this genome's matching genes.

1. 2-(2'-methylthio)ethylmalate hydroxymutase, EC 5.4.4.-
   2-(2'-Methylthio)ethylmalate <=> 3-(2'-Methylthio)ethylmalate  (cytosol)
   Genes: blab:EYS05_14030 or blab:EYS05_14020

2. 2-(3'-methylthio)heptylmalate hydroxymutase, EC 5.4.4.-
   2-(7'-Methylthio)heptylmalate <=> 3-(7'-Methylthio)heptylmalate  (cytosol)
   Genes: blab:EYS05_14030 or blab:EYS05_14020

3. 2-(3'-methylthio)butylmalate hydroxymutase, EC 5.4.4.-
   2-(4'-Methylthio)butylmalate <=> 3-(4'-Methylthio)butylmalate  (cytosol)
   Genes: blab:EYS05_14030 or blab:EYS05_14020

4. 2-(3'-methylthio)pentylmalate hydroxymutase, EC 5.4.4.-
   2-(5'-Methylthio)pentylmalate <=> 3-(5'-Methylthio)pentylmalate  (cytosol)
   Genes: blab:EYS05_14030 or blab:EYS05_14020

5. 2-(3'-methylthio)hexylmalate hydroxymutase, EC 5.4.4.-
   2-(6'-Methylthio)hexylmalate <=> 3-(6'-Methylthio)hexylmalate  (cytosol)
   Genes: blab:EYS05_14030 or blab:EYS05_14020

6. 2-(3'-methylthio)propylmalate hydroxymutase, EC 5.4.4.-
   2-(3'-Methylthio)propylmalate <=> 3-(3'-Methylthio)propylmalate  (cytosol)
   Genes: blab:EYS05_14030 or blab:EYS05_14020

Genes: blab:EYS05_14030, blab:EYS05_14020